Cardiolipin Biosynthesis CL(18:0/18:0/16:1(9Z)/22:5(4Z,7Z,10Z,13Z,16Z)) (SMP0028017, PW028894)

Organism: Homo sapiens
Category: Metabolic

Description:
Cardiolipin (CL) is an important component of the inner mitochondrial membrane where it constitutes about 20% of the total lipid composition. It is essential for the optimal function of numerous enzymes that are involved in mitochondrial energy metabolism. (Wikipedia) Cardiolipin biosynthesis occurs mainly in the mitochondria, but there also exists an alternative synthesis route for CDP-diacylglycerol that takes place in the endoplasmic reticulum. This second route may supplement this pathway. All membrane-localized enzymes are coloured dark green in the image. First, dihydroxyacetone phosphate (or glycerone phosphate) from glycolysis is used by the cytosolic enzyme glycerol-3-phosphate dehydrogenase [NAD(+)] to synthesize sn-glycerol 3-phosphate. Second, the mitochondrial outer membrane enzyme glycerol-3-phosphate acyltransferase esterifies an acyl-group to the sn-1 position of sn-glycerol 3-phosphate to form 1-acyl-sn-glycerol 3-phosphate (lysophosphatidic acid or LPA). Third, the enzyme 1-acyl-sn-glycerol-3-phosphate acyltransferase converts LPA into phosphatidic acid (PA or 1,2-diacyl-sn-glycerol 3-phosphate) by esterifying an acyl-group to the sn-2 position of the glycerol backbone. PA is then transferred to the inner mitochondrial membrane to continue cardiolipin synthesis. Fourth, magnesium-dependent phosphatidate cytidylyltransferase catalyzes the conversion of PA into CDP-diacylglycerol. Fifth, CDP-diacylglycerol--glycerol-3-phosphate 3-phosphatidyltransferase synthesizes phosphatidylglycerophosphate (PGP). Sixth, phosphatidylglycerophosphatase and protein-tyrosine phosphatase dephosphorylates PGP to form phosphatidylglycerol (PG). Last, cardiolipin synthase catalyzes the synthesis of cardiolipin by transferring a phosphatidyl group from a second CDP-diacylglycerol to PG. It requires a divalent metal cation cofactor.

Proteins:
Phosphatidate cytidylyltransferase 2 (CDS2, O95674); Cardiolipin synthase (CRLS1, Q9UJA2); CDP-diacylglycerol--glycerol-3-phosphate 3-phosphatidyltransferase, mitochondrial (PGS1, Q32NB8); Glycerol-3-phosphate acyltransferase 1, mitochondrial (GPAM, Q9HCL2); Glycerol-3-phosphate dehydrogenase [NAD(+)], cytoplasmic (GPD1, P21695); Phosphatidylglycerophosphatase and protein-tyrosine phosphatase 1 (PTPMT1, Q8WUK0); 1-acyl-sn-glycerol-3-phosphate acyltransferase epsilon (AGPAT5, Q9NUQ2)

Metabolites:
CDP-DG(16:1(9Z)/22:5(4Z,7Z,10Z,13Z,16Z)); CDP-DG(18:0/18:0); CL(18:0/18:0/16:1(9Z)/22:5(4Z,7Z,10Z,13Z,16Z)); Coenzyme A; Cytidine monophosphate; Cytidine triphosphate; Dihydroxyacetone phosphate; Glycerol 3-phosphate; Hydrogen Ion; LPA(18:0/0:0); NAD; NADH; PA(18:0/18:0); PG(18:0/18:0); PGP(18:0/18:0); Phosphate; Pyrophosphate; Stearoyl-CoA; Water

Reactions and transport:
1. NADH + Dihydroxyacetone phosphate + Hydrogen Ion => NAD + Glycerol 3-phosphate; enzyme: Glycerol-3-phosphate dehydrogenase [NAD(+)], cytoplasmic (GPD1)
2. Stearoyl-CoA + Glycerol 3-phosphate => Coenzyme A + LPA(18:0/0:0); enzyme: Glycerol-3-phosphate acyltransferase 1, mitochondrial (GPAM)
3. Stearoyl-CoA + LPA(18:0/0:0) => Coenzyme A + PA(18:0/18:0); enzyme: 1-acyl-sn-glycerol-3-phosphate acyltransferase epsilon (AGPAT5)
4. Cytidine triphosphate + PA(18:0/18:0) => Pyrophosphate + CDP-DG(18:0/18:0); enzyme: Phosphatidate cytidylyltransferase 2 (CDS2); EC 2.7.7.41
5. CDP-DG(18:0/18:0) + Glycerol 3-phosphate => Cytidine monophosphate + PGP(18:0/18:0); enzyme: CDP-diacylglycerol--glycerol-3-phosphate 3-phosphatidyltransferase, mitochondrial (PGS1); EC 2.7.8.5
6. Water + PGP(18:0/18:0) => PG(18:0/18:0) + Phosphate; enzyme: Phosphatidylglycerophosphatase and protein-tyrosine phosphatase 1 (PTPMT1)
7. PG(18:0/18:0) + CDP-DG(16:1(9Z)/22:5(4Z,7Z,10Z,13Z,16Z)) => Cytidine monophosphate + CL(18:0/18:0/16:1(9Z)/22:5(4Z,7Z,10Z,13Z,16Z)); enzyme: Cardiolipin synthase (CRLS1)

Linked pathways:
Glycolysis via Dihydroxyacetone phosphate

References:
PMID 16678169, PMID 21173190, PMID 22409430, PMID 18238778, PMID 16460752, PMID 24549054, PMID 7772607, PMID 14702039, PMID 17974005